Pathway: Protein processing in endoplasmic reticulum - Saccharolobus islandicus Y.N.15.51
KEGG pathway sin04141
Organism: Saccharolobus islandicus Y.N.15.51 (Prokaryotes > Archaea > Thermoproteota > Saccharolobus)
The steps and any description are KEGG's general ones. This genome's genes are matched to them by orthology.
Class: Genetic Information Processing > Folding, sorting and degradation

## Genes
YN1551_1688: Oligosaccharyl transferase STT3 subunit [K07151; EC 2.4.99.18]
YN1551_0837: AAA family ATPase, CDC48 subfamily [K13525]
YN1551_1124: AAA family ATPase, CDC48 subfamily [K13525]
YN1551_2824: heat shock protein Hsp20 [K13993]
YN1551_3072: heat shock protein Hsp20 [K13993]
YN1551_1686: translation initiation factor 2, alpha subunit [K03237]
